# Lipopolysaccharide biosynthesis - Brucella suis bv. 2 Bs143CITA
KEGG pathway bsui00540
Organism: Brucella suis bv. 2 Bs143CITA (Prokaryotes > Bacteria > Alphaproteobacteria > Brucella)
Derived from the reference map by orthology, which does not show that the pathway is active here.
Class: Metabolism > Glycan biosynthesis and metabolism

Lipopolysaccharide (LPS) is the major component of the outer membrane of Gram-negative bacteria consisting of three domains: a hydrophobic anchor called lipid A, a non-repeating core oligosaccharide (OS) and a repetitive glycan polymer called O-antigen or O-polysaccharide (O-PS). The enzymes for the biosynthesis of lipid A are well conserved among Gram-negative bacterial species. The core OS connecting lipid A with O-antigen is divided into inner and outer parts. Five core types, K-12 and R1-R4, are identified in Escherichia coli, with the common inner part composed of Kdo (ketodeoxyoctulosonic acid) and Hep (heptose) residues and the outer part made of various sugar residues. O-antigen is the most variable part used for serotyping of pathogenic Escherichia coli, where about 170 types are known. All three domains are involved in toxicity, pathogenicity, antimicrobial resistance and other activities.

KDO2-lipid A biosynthesis, Raetz pathway, LpxL-LpxM type (module M00060, partly present):
1. UDP-N-acetyl-alpha-D-glucosamine => UDP-3-O-(3-hydroxytetradecanoyl)-N-acetylglucosamine. (3R)-3-Hydroxytetradecanoyl-[acyl-carrier protein] + UDP-N-acetyl-alpha-D-glucosamine <=> Acyl-carrier protein + UDP-3-O-(3-hydroxytetradecanoyl)-N-acetylglucosamine (R04567, EC 2.3.1.129). Catalysed by UDP-N-acetylglucosamine acyltransferase: BSSP1_I0548.
2. UDP-3-O-(3-hydroxytetradecanoyl)-N-acetylglucosamine => UDP-3-O-(3-hydroxytetradecanoyl)-D-glucosamine. UDP-3-O-(3-hydroxytetradecanoyl)-N-acetylglucosamine + H2O <=> UDP-3-O-(3-hydroxytetradecanoyl)-D-glucosamine + Acetate (R04587, EC 3.5.1.108). Catalysed by UDP-3-O-[3-hydroxymyristoyl] N-acetylglucosamine deacetylase: lpxC (BSSP1_I1441).
3. UDP-3-O-(3-hydroxytetradecanoyl)-D-glucosamine => UDP-2,3-bis(3-hydroxytetradecanoyl)glucosamine. UDP-3-O-(3-hydroxytetradecanoyl)-D-glucosamine + (3R)-3-Hydroxytetradecanoyl-[acyl-carrier protein] <=> UDP-2,3-bis(3-hydroxytetradecanoyl)glucosamine + Acyl-carrier protein (R04550, EC 2.3.1.191). Catalysed by UDP-3-O-[3-hydroxymyristoyl] glucosamine N-acyltransferase: BSSP1_I0546.
4. UDP-2,3-bis(3-hydroxytetradecanoyl)glucosamine => Lipid X. UDP-2,3-bis(3-hydroxytetradecanoyl)glucosamine + H2O <=> UMP + Lipid X (R04549, EC 3.6.1.54). Catalysed by UDP-2,3-diacylglucosamine hydrolase: BSSP1_I0549.
5. UDP-2,3-bis(3-hydroxytetradecanoyl)glucosamine + Lipid X => Lipid A disaccharide. UDP-2,3-bis(3-hydroxytetradecanoyl)glucosamine + Lipid X <=> UDP + Lipid A disaccharide (R04606, EC 2.4.1.182). Catalysed by lipid-A-disaccharide synthase: BSSP1_I0550.
6. Lipid A disaccharide => 2,3,2'3'-Tetrakis(3-hydroxytetradecanoyl)-D-glucosaminyl-1,6-beta-D-glucosamine 1,4'-bisphosphate. ATP + Lipid A disaccharide <=> ADP + 2,3,2'3'-Tetrakis(3-hydroxytetradecanoyl)-D-glucosaminyl-1,6-beta-D-glucosamine 1,4'-bisphosphate (R04657, EC 2.7.1.130). Catalysed by tetraacyldisaccharide 4'-kinase: lpxK (BSSP1_II0177).
7. 2,3,2'3'-Tetrakis(3-hydroxytetradecanoyl)-D-glucosaminyl-1,6-beta-D-glucosamine 1,4'-bisphosphate => 3-Deoxy-D-manno-octulosonyl-lipid IV(A). 2,3,2'3'-Tetrakis(3-hydroxytetradecanoyl)-D-glucosaminyl-1,6-beta-D-glucosamine 1,4'-bisphosphate + CMP-3-deoxy-D-manno-octulosonate <=> 3-Deoxy-D-manno-octulosonyl-lipid IV(A) + CMP (R04658, EC 2.4.99.12). Catalysed by 3-deoxy-D-manno-octulosonic-acid transferase: BSSP1_II0176.
8. 3-Deoxy-D-manno-octulosonyl-lipid IV(A) => KDO2-lipid IVA. 3-Deoxy-D-manno-octulosonyl-lipid IV(A) + CMP-3-deoxy-D-manno-octulosonate <=> KDO2-lipid IVA + CMP (R05074, EC 2.4.99.13). Catalysed by 3-deoxy-D-manno-octulosonic-acid transferase: BSSP1_II0176.
9. KDO2-lipid IVA => Lauroyl-KDO2-lipid IV(A). Dodecanoyl-[acyl-carrier protein] + KDO2-lipid IVA <=> Lauroyl-KDO2-lipid IV(A) + Acyl-carrier protein (R05146, EC 2.3.1.241). Catalysed by Kdo2-lipid IVA lauroyltransferase/acyltransferase: BSSP1_I0857.
10. Lauroyl-KDO2-lipid IV(A) => KDO2-lipid A. Reaction R05075. No gene is listed for this step.

Further reactions:
1-Dephospho-KDO2-lipid A => 1-PEtN-KDO2-lipid A. Phosphatidylethanolamine + 1-Dephospho-KDO2-lipid A <=> Diacylglycerol + 1-PEtN-KDO2-lipid A (R12202, EC 2.7.8.43). Catalysed by lipid A ethanolaminephosphotransferase: BSSP1_I1749.
KDO2-lipid A => KDO2-lipid A 1-(2-aminoethyl diphosphate). Phosphatidylethanolamine + KDO2-lipid A <=> Diacylglycerol + KDO2-lipid A 1-(2-aminoethyl diphosphate) (R11555, EC 2.7.8.43). Catalysed by lipid A ethanolaminephosphotransferase: BSSP1_I1749.
KDO2-lipid A 1-(2-aminoethyl diphosphate) => KDO2-lipid A 1,4'-bis(2-aminoethyl diphosphate). Phosphatidylethanolamine + KDO2-lipid A 1-(2-aminoethyl diphosphate) <=> Diacylglycerol + KDO2-lipid A 1,4'-bis(2-aminoethyl diphosphate) (R11557, EC 2.7.8.43). Catalysed by lipid A ethanolaminephosphotransferase: BSSP1_I1749.
Octadecanoyl-[acyl-carrier protein] + H. pylori KDO2-lipid IVA <=> Stearoyl-KDO2-lipid IVA + Acyl-carrier protein (R12193, EC 2.3.1.-). Catalysed by Kdo2-lipid IVA lauroyltransferase/acyltransferase: BSSP1_I0857.
3-Deoxy-D-manno-octulosonyl-lipid IV(A) + CMP-3-deoxy-D-manno-octulosonate <=> Di[3-deoxy-D-manno-octulosonyl]-lipid IV(A) + CMP (R06285, EC 2.4.99.13). Catalysed by 3-deoxy-D-manno-octulosonic-acid transferase: BSSP1_II0176.
